One subsystem of Model Exported from COBRA Toolbox (emilpaulitz/PCM), a genome-scale metabolic model of an organism or community that the file does not name: 4 reactions and 7 genes.

reaction | equation | compartment | EC | gene rule | PMID
protoporphyrinogen-IX:oxygen oxidoreductase | 3 O2, oxygen + Protoporphyrinogen_IX → 3 Hydrogen peroxide + Protoporphyrin | chloroplast | 1.3.3.4 | lcl_OU466862.2_prot_CAH2072782.1_2910 | -
protoheme ferro-lyase (protoporphyrin-forming) | Protoporphyrin + Fe2+ ⇌ 2 H+, proton + Heme | chloroplast | 4.98.1.1 | lcl_OU466858.1_prot_CAH2044452.1_776 or lcl_OU466860.2_prot_CAH2058546.1_577 | -
uroporphyrinogen III decarboxylase d0 | 4 H+, proton + Uroporphyrinogen_III → 4 CO2, carbon dioxide + Coproporphyrinogen_III | chloroplast | 4.1.1.37 | TAV2_LOCUS10824 or lcl_OU466859.2_prot_CAH2053674.1_1921 or lcl_OU466860.2_prot_CAH2058613.1_639 | -
coproporphyrinogen III oxidase d0 | O2, oxygen + 2 H+, proton + Coproporphyrinogen_III → 2 H2O, water + 2 CO2, carbon dioxide + Protoporphyrinogen_IX | chloroplast | 1.3.3.3 | lcl_OU466857.2_prot_CAH2039021.1_3867 | -

Genes: lcl_OU466862.2_prot_CAH2072782.1_2910, TAV2_LOCUS10824, lcl_OU466859.2_prot_CAH2053674.1_1921, lcl_OU466860.2_prot_CAH2058613.1_639, lcl_OU466857.2_prot_CAH2039021.1_3867, lcl_OU466858.1_prot_CAH2044452.1_776, lcl_OU466860.2_prot_CAH2058546.1_577

Subsystem: MetaCyc:heme b biosynthesis I (aerobic)